Pathway: Butanoate metabolism - Listeria monocytogenes J0161
KEGG pathway lmj00650
Organism: Listeria monocytogenes J0161 (Prokaryotes > Bacteria > Bacilli > Listeria)
Projected from a reference pathway through KEGG orthologs, so not all of it need apply to this organism.
Class: Metabolism > Carbohydrate metabolism

GABA (gamma-Aminobutyrate) shunt (module M00027, partly present):
1) L-Glutamate => 4-Aminobutanoate. L-Glutamate <=> 4-Aminobutanoate + CO2 (R00261, EC 4.1.1.15). Catalysed by glutamate decarboxylase: LMOG_02433, LMOG_03154.
2) 4-Aminobutanoate <=> Succinate semialdehyde. Reaction R01648 or R10178. No gene is listed for this step.
3) Succinate semialdehyde => Succinate. Succinate semialdehyde + NAD+ + H2O <=> Succinate + NADH + H+ (R00713, EC 1.2.1.16). Catalysed by succinate-semialdehyde dehydrogenase / glutarate-semialdehyde dehydrogenase: LMOG_00815. Alternatively: Succinate semialdehyde + NADP+ + H2O <=> Succinate + NADPH + H+ (R00714, EC 1.2.1.16, 1.2.1.79). Catalysed by succinate-semialdehyde dehydrogenase / glutarate-semialdehyde dehydrogenase: LMOG_00815.

Further reactions:
  Acetyl-CoA <=> Acetoacetyl-CoA. 2 Acetyl-CoA <=> CoA + Acetoacetyl-CoA (R00238, EC 2.3.1.9). Catalysed by acetyl-CoA C-acetyltransferase: LMOG_00287.
  Acetoacetyl-CoA + Acetyl-CoA => (S)-3-Hydroxy-3-methylglutaryl-CoA. (S)-3-Hydroxy-3-methylglutaryl-CoA + CoA <=> Acetyl-CoA + H2O + Acetoacetyl-CoA (R01978, EC 2.3.3.10). Catalysed by hydroxymethylglutaryl-CoA synthase: LMOG_00286.
  Pyruvate => Acetyl-CoA. Acetyl-CoA + Formate <=> CoA + Pyruvate (R00212, EC 2.3.1.54). Catalysed by formate C-acetyltransferase: LMOG_00295, LMOG_01324.
  Pyruvate => (S)-2-Acetolactate. (S)-2-Acetolactate + CO2 <=> 2 Pyruvate (R00226, EC 2.2.1.6). Catalysed by acetolactate synthase I/II/III large subunit: LMOG_01227, LMOG_01250; acetolactate synthase I/III small subunit: LMOG_01249.
  (S)-2-Acetolactate => (R)-Acetoin. (S)-2-Acetolactate <=> (R)-Acetoin + CO2 (R02948, EC 4.1.1.5). Catalysed by acetolactate decarboxylase: LMOG_01242.
  Pyruvate => Acetyl-CoA. 2 Reduced ferredoxin + Acetyl-CoA + CO2 + 2 H+ <=> 2 Oxidized ferredoxin + Pyruvate + CoA (R01196, EC 1.2.7.1). Catalysed by pyruvate-ferredoxin/flavodoxin oxidoreductase: LMOG_00909.
  Butanal => Butanoyl-CoA. Butanal + CoA + NAD+ <=> Butanoyl-CoA + NADH + H+ (R01172, EC 1.2.1.10). Catalysed by acetaldehyde dehydrogenase (acetylating): LMOG_00547; acetaldehyde dehydrogenase / alcohol dehydrogenase: LMOG_00053.
  Butanoyl-CoA <=> Butanoylphosphate. Butanoyl-CoA + Orthophosphate <=> CoA + Butanoylphosphate (R01174, EC 2.3.1.19). Catalysed by phosphate butyryltransferase: LMOG_00338.
  Butanoic acid <=> Butanoylphosphate. ATP + Butanoic acid <=> ADP + Butanoylphosphate (R01688, EC 2.7.2.7). Catalysed by butyrate kinase: LMOG_00337.
